A KEGG organism pathway
Organism: Mycoplasma mycoides subsp. mycoides SC PG1 (Prokaryotes > Bacteria > Mycoplasmatota > Mycoplasma) (part 1 of 2)
Derived from the reference map by orthology, which does not show that the pathway is active here.

Reaction sequence 1
(1) alpha-D-Glucose <=> alpha-D-Glucose 6-phosphate. ATP + alpha-D-Glucose <=> ADP + alpha-D-Glucose 6-phosphate (R01786, EC 2.7.1.2). Catalysed by glucokinase: glk (MSC_0863), glk (MSC_0875).
(2) alpha-D-Glucose 6-phosphate <=> D-Fructose 6-phosphate (R13199, EC 5.3.1.9). Catalysed by glucose-6-phosphate isomerase: pgi (MSC_0505).
(3) D-Fructose 6-phosphate <=> D-Fructose 1,6-bisphosphate. ATP + D-Fructose 6-phosphate <=> ADP + D-Fructose 1,6-bisphosphate (R00756, EC 2.7.1.11). Catalysed by 6-phosphofructokinase 1: pfk (MSC_0260).
(4) D-Fructose 1,6-bisphosphate <=> Glycerone phosphate + D-Glyceraldehyde 3-phosphate (R01068, EC 4.1.2.13). Catalysed by fructose-bisphosphate aldolase, class II: fbaA2 (MSC_0139).
(5) Glycerone phosphate <=> D-Glyceraldehyde 3-phosphate. D-Glyceraldehyde 3-phosphate <=> Glycerone phosphate (R01015, EC 5.3.1.1). Catalysed by triosephosphate isomerase (TIM): tpi (MSC_0823).
(6) D-Glyceraldehyde 3-phosphate <=> 3-Phospho-D-glyceroyl phosphate. D-Glyceraldehyde 3-phosphate + Orthophosphate + NAD+ <=> 3-Phospho-D-glyceroyl phosphate + NADH + H+ (R01061, EC 1.2.1.12). Catalysed by glyceraldehyde 3-phosphate dehydrogenase (phosphorylating): gap (MSC_0679).
(7) 3-Phospho-D-glyceroyl phosphate <=> 3-Phospho-D-glycerate. ATP + 3-Phospho-D-glycerate <=> ADP + 3-Phospho-D-glyceroyl phosphate (R01512, EC 2.7.2.3). Catalysed by phosphoglycerate kinase: pgk (MSC_0678).
(8) 3-Phospho-D-glycerate <=> 2-Phospho-D-glycerate. 2-Phospho-D-glycerate <=> 3-Phospho-D-glycerate (R01518, EC 5.4.2.12). Catalysed by 2,3-bisphosphoglycerate-independent phosphoglycerate mutase: gpm (MSC_0825).
(9) 2-Phospho-D-glycerate <=> Phosphoenolpyruvate. 2-Phospho-D-glycerate <=> Phosphoenolpyruvate + H2O (R00658, EC 4.2.1.11). Catalysed by enolase 1/2/3: eno (MSC_0253).
(10) Phosphoenolpyruvate <=> Pyruvate. ATP + Pyruvate <=> ADP + Phosphoenolpyruvate (R00200, EC 2.7.1.40). Catalysed by pyruvate kinase: pyk (MSC_0261).

Reaction sequence 2
(1) alpha-D-Glucose <=> alpha-D-Glucose 6-phosphate. Reaction R01786 (glk), as in step 1 of reaction sequence 1.
(2) alpha-D-Glucose 6-phosphate <=> D-Glucose 1-phosphate. D-Glucose 1-phosphate <=> alpha-D-Glucose 6-phosphate (R00959, EC 5.4.2.2). Catalysed by phosphoglucomutase: manB (MSC_0829).
(3) D-Glucose 1-phosphate <=> UDP-glucose. UTP + D-Glucose 1-phosphate <=> Diphosphate + UDP-glucose (R00289, EC 2.7.7.9). Catalysed by UTP--glucose-1-phosphate uridylyltransferase: galU (MSC_0110), galU (MSC_0990).

Reaction sequence 3
(1) Acetyl-CoA <=> Acetyl phosphate. Acetyl-CoA + Orthophosphate <=> CoA + Acetyl phosphate (R00230, EC 2.3.1.8). Catalysed by phosphate acetyltransferase: pta (MSC_0269).
(2) Acetyl phosphate <=> Acetate. ATP + Acetate <=> ADP + Acetyl phosphate (R00315, EC 2.7.2.1). Catalysed by acetate kinase: ackA (MSC_0270).

Reaction sequence 4
(1) UDP-glucose <=> UDP-alpha-D-galactose (R00291, EC 5.1.3.2). Catalysed by UDP-glucose 4-epimerase: galE (MSC_0971), galE (MSC_0978), galE (MSC_0985).
(2) UDP-alpha-D-galactose <=> UDP-alpha-D-galactofuranose (R00505, EC 5.4.99.9). Catalysed by UDP-galactopyranose mutase: glf (MSC_0970), glf (MSC_0977), glf (MSC_0984).

Reaction sequence 5 (genes listed for only part of it)
(1) CO2 + D-Ribulose 1,5-bisphosphate <=> 3-Phospho-D-glycerate. Reaction R00024. No gene is listed for this step.
(2) 3-Phospho-D-glycerate <=> 3-Phospho-D-glyceroyl phosphate. Reaction R01512 (pgk), as in step 7 of reaction sequence 1.
(3) 3-Phospho-D-glyceroyl phosphate <=> D-Glyceraldehyde 3-phosphate. Reaction R01061 (gap), as in step 6 of reaction sequence 1.
(4) D-Glyceraldehyde 3-phosphate <=> Glycerone phosphate. Reaction R01015 (tpi), as in step 5 of reaction sequence 1.
(5) D-Glyceraldehyde 3-phosphate + Glycerone phosphate <=> D-Fructose 1,6-bisphosphate. Reaction R01068 (fbaA2), as in step 4 of reaction sequence 1.
(6) D-Fructose 1,6-bisphosphate <=> D-Fructose 6-phosphate. Reaction R00762. No gene is listed for this step.
(7) D-Fructose 6-phosphate + D-Glyceraldehyde 3-phosphate <=> D-Erythrose 4-phosphate + D-Xylulose 5-phosphate (R01067, EC 2.2.1.1). Catalysed by transketolase: tkt (MSC_0372).
(8) D-Erythrose 4-phosphate + Glycerone phosphate <=> Sedoheptulose 1,7-bisphosphate. Sedoheptulose 1,7-bisphosphate <=> Glycerone phosphate + D-Erythrose 4-phosphate (R01829, EC 4.1.2.13). Catalysed by fructose-bisphosphate aldolase, class II: fbaA2.
(9) From the product of step 7: D-Erythrose 4-phosphate + D-Fructose 6-phosphate <=> Sedoheptulose 7-phosphate + D-Glyceraldehyde 3-phosphate. Reaction R08575. No gene is listed for this step.
(10) From the product of step 8: Sedoheptulose 1,7-bisphosphate <=> Sedoheptulose 7-phosphate. Reaction R01845. No gene is listed for this step.
(11) Sedoheptulose 7-phosphate + D-Glyceraldehyde 3-phosphate <=> D-Ribose 5-phosphate + D-Xylulose 5-phosphate (R01641, EC 2.2.1.1). Catalysed by transketolase: tkt.
(12) D-Ribose 5-phosphate <=> D-Ribulose 5-phosphate (R01056, EC 5.3.1.6). Catalysed by ribose 5-phosphate isomerase B: rpiB (MSC_0895).
(13) From the product of step 11: D-Xylulose 5-phosphate <=> D-Ribulose 5-phosphate. D-Ribulose 5-phosphate <=> D-Xylulose 5-phosphate (R01529, EC 5.1.3.1). Catalysed by ribulose-phosphate 3-epimerase: rpe (MSC_0305), rpe (MSC_0396).
(14) D-Ribulose 5-phosphate <=> D-Ribulose 1,5-bisphosphate. Reaction R01523. No gene is listed for this step.

Reaction sequence 6 (genes listed for only part of it)
(1) ADP <=> dADP. dADP + Thioredoxin disulfide + H2O <=> Thioredoxin + ADP (R02017, EC 1.17.4.1). Catalysed by ribonucleoside-diphosphate reductase alpha chain: nrdE (MSC_0853); ribonucleoside-diphosphate reductase beta chain: nrdF (MSC_0855).
(2) dADP <=> dATP. Reaction R01137. No gene is listed for this step.
(3) New starting compound: GDP <=> dGDP. dGDP + Thioredoxin disulfide + H2O <=> GDP + Thioredoxin (R02019, EC 1.17.4.1). Catalysed by ribonucleoside-diphosphate reductase alpha chain: nrdE; ribonucleoside-diphosphate reductase beta chain: nrdF.
(4) dGDP <=> dGTP. Reaction R01857. No gene is listed for this step.
(5) New starting compound: CDP <=> dCDP. dCDP + Thioredoxin disulfide + H2O <=> Thioredoxin + CDP (R02024, EC 1.17.4.1). Catalysed by ribonucleoside-diphosphate reductase alpha chain: nrdE; ribonucleoside-diphosphate reductase beta chain: nrdF.
(6) dCDP <=> dCTP. Reaction R02326. No gene is listed for this step.
(7) New starting compound: UDP <=> dUDP. dUDP + Thioredoxin disulfide + H2O <=> Thioredoxin + UDP (R02018, EC 1.17.4.1). Catalysed by ribonucleoside-diphosphate reductase alpha chain: nrdE; ribonucleoside-diphosphate reductase beta chain: nrdF.
(8) dUDP <=> dUTP. Reaction R02331. No gene is listed for this step.

Reaction sequence 7 (genes listed for only part of it)
(1) IMP <=> N6-(1,2-Dicarboxyethyl)-AMP. GTP + IMP + L-Aspartate <=> GDP + Orthophosphate + N6-(1,2-Dicarboxyethyl)-AMP (R01135, EC 6.3.4.4). Catalysed by adenylosuccinate synthase: purA (MSC_0850).
(2) N6-(1,2-Dicarboxyethyl)-AMP <=> AMP. N6-(1,2-Dicarboxyethyl)-AMP <=> Fumarate + AMP (R01083, EC 4.3.2.2). Catalysed by adenylosuccinate lyase: purB (MSC_0849).
(3) AMP <=> ADP. ATP + AMP <=> 2 ADP (R00127, EC 2.7.4.3). Catalysed by adenylate kinase: adk (MSC_0725).
(4) ADP <=> ATP. Reaction R00331. No gene is listed for this step.

Reaction sequence 8 (genes listed for only part of it)
(1) UMP <=> UDP. ATP + UMP <=> ADP + UDP (R00158, EC 2.7.4.22). Catalysed by uridylate kinase: pyrH (MSC_0601).
(2) UDP <=> UTP. Reaction R00156. No gene is listed for this step.
(3) UTP <=> CTP. ATP + UTP + Ammonia <=> ADP + Orthophosphate + CTP (R00571, EC 6.3.4.2). Catalysed by CTP synthase: ctrA (MSC_0134). Alternatively: ATP + UTP + L-Glutamine + H2O <=> ADP + Orthophosphate + CTP + L-Glutamate (R00573, EC 6.3.4.2). Catalysed by CTP synthase: ctrA.
(4) CTP <=> CDP. Reaction R00570. No gene is listed for this step.

Reaction sequence 9 (genes listed for only part of it)
(1) Tetrahydrofolate <=> 5,10-Methylenetetrahydrofolate. 5,10-Methylenetetrahydrofolate + Glycine + H2O <=> Tetrahydrofolate + L-Serine (R00945, EC 2.1.2.1). Catalysed by glycine hydroxymethyltransferase: glyA (MSC_0894).
(2) 5,10-Methylenetetrahydrofolate <=> 5,10-Methenyltetrahydrofolate. 5,10-Methylenetetrahydrofolate + NADP+ <=> 5,10-Methenyltetrahydrofolate + NADPH (R01220, EC 1.5.1.5). Catalysed by methylenetetrahydrofolate dehydrogenase (NADP+) / methenyltetrahydrofolate cyclohydrolase: folD (MSC_0758).
(3) 5,10-Methenyltetrahydrofolate <=> 10-Formyltetrahydrofolate. 5,10-Methenyltetrahydrofolate + H2O <=> 10-Formyltetrahydrofolate + H+ (R01655, EC 3.5.4.9). Catalysed by methylenetetrahydrofolate dehydrogenase (NADP+) / methenyltetrahydrofolate cyclohydrolase: folD.
(4) 10-Formyltetrahydrofolate <=> Tetrahydrofolate. Reaction R00943. No gene is listed for this step.

Reaction sequence 10 (genes listed for only part of it)
(1) L-Methionine <=> S-Adenosyl-L-methionine. Orthophosphate + Diphosphate + S-Adenosyl-L-methionine <=> ATP + L-Methionine + H2O (R00177, EC 2.5.1.6). Catalysed by S-adenosylmethionine synthetase: metK (MSC_0492).
(2) S-Adenosyl-L-methionine <=> S-Adenosyl-L-homocysteine. S-Adenosyl-L-methionine + DNA cytosine <=> S-Adenosyl-L-homocysteine + 5-Methylcytosine in DNA (R04858, EC 2.1.1.37). Catalysed by DNA (cytosine-5)-methyltransferase 1: dcm (MSC_0216).
(3) S-Adenosyl-L-homocysteine <=> L-Homocysteine. Reaction R00192. No gene is listed for this step.
(4) L-Serine + L-Homocysteine <=> L-Cystathionine. Reaction R01290. No gene is listed for this step.

Further reactions
- GTP <=> Formamidopyrimidine nucleoside triphosphate. GTP + H2O <=> Formamidopyrimidine nucleoside triphosphate (R00428, EC 3.5.4.16). Catalysed by GTP cyclohydrolase I: MSC_0468.
- Formamidopyrimidine nucleoside triphosphate <=> 2,5-Diaminopyrimidine nucleoside triphosphate. Formamidopyrimidine nucleoside triphosphate + H2O <=> 2,5-Diaminopyrimidine nucleoside triphosphate + Formate (R05046, EC 3.5.4.16). Catalysed by GTP cyclohydrolase I: MSC_0468.
- 2,5-Diaminopyrimidine nucleoside triphosphate <=> 2,5-Diamino-6-(5'-triphosphoryl-3',4'-trihydroxy-2'-oxopentyl)-amino-4-oxopyrimidine (R05048, EC 3.5.4.16). Catalysed by GTP cyclohydrolase I: MSC_0468.
- 2,5-Diamino-6-(5'-triphosphoryl-3',4'-trihydroxy-2'-oxopentyl)-amino-4-oxopyrimidine <=> 7,8-Dihydroneopterin 3'-triphosphate. 7,8-Dihydroneopterin 3'-triphosphate + H2O <=> 2,5-Diamino-6-(5'-triphosphoryl-3',4'-trihydroxy-2'-oxopentyl)-amino-4-oxopyrimidine (R04639, EC 3.5.4.16). Catalysed by GTP cyclohydrolase I: MSC_0468.
- Dihydropteroate <=> Dihydrofolate. ATP + Dihydropteroate + L-Glutamate <=> ADP + Orthophosphate + Dihydrofolate (R02237, EC 6.3.2.12, 6.3.2.17). Catalysed by dihydrofolate synthase / folylpolyglutamate synthase: folC (MSC_0942).
- 5'-Methylthioadenosine <=> 5-Methylthio-D-ribose. 5'-Methylthioadenosine + H2O <=> Adenine + 5-Methylthio-D-ribose (R01401, EC 3.2.2.9). Catalysed by adenosylhomocysteine nucleosidase: pfs (MSC_0443).
- 1-(5'-Phosphoribosyl)-5-amino-4-(N-succinocarboxamide)-imidazole <=> 1-(5'-Phosphoribosyl)-5-amino-4-imidazolecarboxamide. 1-(5'-Phosphoribosyl)-5-amino-4-(N-succinocarboxamide)-imidazole <=> Fumarate + 1-(5'-Phosphoribosyl)-5-amino-4-imidazolecarboxamide (R04559, EC 4.3.2.2). Catalysed by adenylosuccinate lyase: purB.
- alpha-D-Glucose 6-phosphate <=> beta-D-Glucose 6-phosphate (R02739, EC 5.3.1.9). Catalysed by glucose-6-phosphate isomerase: pgi.
- L-Glutamate <=> L-Glutamyl-tRNA(Glu). tRNA(Glu) + L-Glutamate + ATP <=> L-Glutamyl-tRNA(Glu) + Diphosphate + AMP (R05578, EC 6.1.1.24). Catalysed by nondiscriminating glutamyl-tRNA synthetase: gltX (MSC_0131).
- Glycine <=> Ammonia. Glycine + Tetrahydrofolate + NAD+ <=> 5,10-Methylenetetrahydrofolate + Ammonia + CO2 + NADH + H+ (R01221, EC 1.4.1.27). Catalysed by dihydrolipoyl dehydrogenase: pdhD (MSC_0268), pdhD (MSC_0544).
- Uridine <=> alpha-D-Ribose 1-phosphate. Uridine + Orthophosphate <=> Uracil + alpha-D-Ribose 1-phosphate (R01876, EC 2.4.2.2). Catalysed by pyrimidine-nucleoside phosphorylase: deoA (MSC_0830).
- Guanosine <=> alpha-D-Ribose 1-phosphate. Guanosine + Orthophosphate <=> Guanine + alpha-D-Ribose 1-phosphate (R02147, EC 2.4.2.1). Catalysed by purine-nucleoside phosphorylase: pnp (MSC_0835).
- 5-Amino-6-(5'-phospho-D-ribitylamino)uracil <=> 5-Amino-6-(1-D-ribitylamino)uracil. 5-Amino-6-(5'-phospho-D-ribitylamino)uracil + H2O <=> 5-Amino-6-(1-D-ribitylamino)uracil + Orthophosphate (R07280, EC 3.1.3.104). Catalysed by 5-amino-6-(5-phospho-D-ribitylamino)uracil phosphatase: MSC_0241, MSC_0824.
- Riboflavin <=> FMN. ATP + Riboflavin <=> ADP + FMN (R00549, EC 2.7.1.26). Catalysed by riboflavin kinase / FMN adenylyltransferase: ribC_ribF (MSC_0106), ribF (MSC_0337).
- FMN <=> FAD. ATP + FMN <=> Diphosphate + FAD (R00161, EC 2.7.7.2). Catalysed by riboflavin kinase / FMN adenylyltransferase: ribC_ribF, ribF.
- Adenylyl-[sulfur-carrier protein] <=> Thiocarboxy-[sulfur-carrier protein]. [Enzyme]-S-sulfanylcysteine + Adenylyl-[sulfur-carrier protein] + Reduced acceptor <=> AMP + Thiocarboxy-[sulfur-carrier protein] + [Enzyme]-cysteine + Acceptor (R07461, EC 2.8.1.4). Catalysed by tRNA uracil 4-sulfurtransferase: thiI (MSC_0280).
- N-Succinyl-LL-2,6-diaminoheptanedioate <=> LL-2,6-Diaminoheptanedioate. N-Succinyl-LL-2,6-diaminoheptanedioate + H2O <=> Succinate + LL-2,6-Diaminoheptanedioate (R02734, EC 3.5.1.18). Catalysed by succinyl-diaminopimelate desuccinylase: MSC_0554.
- L-Cystathionine <=> L-Homocysteine. L-Cystathionine + H2O <=> L-Homocysteine + Ammonia + Pyruvate (R01286, EC 4.4.1.13). Catalysed by cysteine-S-conjugate beta-lyase: patB (MSC_0794), patB (MSC_0806).
- Nicotinate D-ribonucleotide <=> Deamino-NAD+. ATP + Nicotinate D-ribonucleotide <=> Diphosphate + Deamino-NAD+ (R03005, EC 2.7.7.18). Catalysed by nicotinate-nucleotide adenylyltransferase: MSC_0442.
- Deamino-NAD+ <=> NAD+. ATP + Deamino-NAD+ + Ammonia <=> AMP + Diphosphate + NAD+ (R00189, EC 6.3.1.5). Catalysed by NAD+ synthase: nadE (MSC_0440).
- Enzyme N6-(dihydrolipoyl)lysine <=> Enzyme N6-(lipoyl)lysine. Enzyme N6-(dihydrolipoyl)lysine + NAD+ <=> Enzyme N6-(lipoyl)lysine + NADH + H+ (R07618, EC 1.8.1.4). Catalysed by dihydrolipoyl dehydrogenase: pdhD.
- D-Fructose 6-phosphate <=> D-Mannose 6-phosphate. D-Mannose 6-phosphate <=> D-Fructose 6-phosphate (R00772, EC 5.3.1.8). Catalysed by mannose-6-phosphate isomerase: pmi (MSC_0495).
- Anthraniloyl-CoA <=> 2-Methylquinolin-4-ol. Anthraniloyl-CoA + 2 Malonyl-CoA <=> 2-Methylquinolin-4-ol + 3 CO2 + 3 CoA (R12049, EC 2.3.1.-). Catalysed by acyl carrier protein: MSC_0692.
- Pantetheine 4'-phosphate <=> Dephospho-CoA. ATP + Pantetheine 4'-phosphate <=> Diphosphate + Dephospho-CoA (R03035, EC 2.7.7.3). Catalysed by pantetheine-phosphate adenylyltransferase: kdtB (MSC_0272).
- D-Glyceraldehyde 3-phosphate <=> 3-Phospho-D-glycerate. D-Glyceraldehyde 3-phosphate + NADP+ + H2O <=> 3-Phospho-D-glycerate + NADPH + H+ (R01058, EC 1.2.1.9). Catalysed by glyceraldehyde-3-phosphate dehydrogenase (NADP+): gapN (MSC_0509).
- Inosine <=> Hypoxanthine. Inosine + Orthophosphate <=> Hypoxanthine + alpha-D-Ribose 1-phosphate (R01863, EC 2.4.2.1). Catalysed by purine-nucleoside phosphorylase: pnp.
- Thiamin monophosphate <=> Thiamine. Thiamin monophosphate + H2O <=> Thiamine + Orthophosphate (R02135, EC 3.1.3.100). Catalysed by ribosome biogenesis GTPase / thiamine phosphate phosphatase: MSC_0306.
- Thiamine <=> Thiamin diphosphate. ATP + Thiamine <=> AMP + Thiamin diphosphate (R00619, EC 2.7.6.2). Catalysed by thiamine pyrophosphokinase: MSC_0304.
- L-Threonine <=> 2-Oxobutanoate. L-Threonine <=> 2-Oxobutanoate + Ammonia (R00996, EC 4.3.1.19). Catalysed by threonine dehydratase: ilvA (MSC_0114).
- S-Adenosyl-L-homocysteine <=> S-Ribosyl-L-homocysteine. S-Adenosyl-L-homocysteine + H2O <=> S-Ribosyl-L-homocysteine + Adenine (R00194, EC 3.2.2.9). Catalysed by adenosylhomocysteine nucleosidase: pfs.
- dTMP <=> dTDP. ATP + dTMP <=> ADP + dTDP (R02094, EC 2.7.4.9). Catalysed by dTMP kinase: tmk (MSC_0046).
- Dephospho-CoA <=> CoA. ATP + Dephospho-CoA <=> ADP + CoA (R00130, EC 2.7.1.24). Catalysed by dephospho-CoA kinase: coaE (MSC_0096).
- Ascorbate <=> L-Ascorbate 6-phosphate. Protein N(pi)-phospho-L-histidine + Ascorbate <=> Protein histidine + L-Ascorbate 6-phosphate (R07671, EC 2.7.1.194). Catalysed by ascorbate PTS system EIIA or EIIAB component: pts (MSC_0394); ascorbate PTS system EIIB component: MSC_0395.
- L-Serine <=> Pyruvate. L-Serine <=> Pyruvate + Ammonia (R00220, EC 4.3.1.19). Catalysed by threonine dehydratase: ilvA.
- GMP <=> GDP. ATP + GMP <=> ADP + GDP (R00332, EC 2.7.4.8). Catalysed by guanylate kinase: gmk (MSC_0218).
- Dihydrolipoylprotein <=> Lipoylprotein. Dihydrolipoylprotein + NAD+ <=> Lipoylprotein + NADH + H+ (R03815, EC 1.8.1.4). Catalysed by dihydrolipoyl dehydrogenase: pdhD.
- 1-Acyl-sn-glycerol 3-phosphate <=> Phosphatidate. Phosphatidate + CoA <=> 1-Acyl-sn-glycerol 3-phosphate + Acyl-CoA (R02241, EC 2.3.1.51). Catalysed by 1-acyl-sn-glycerol-3-phosphate acyltransferase: plsC (MSC_0577).
- Phosphatidate <=> CDP-diacylglycerol. CTP + Phosphatidate <=> Diphosphate + CDP-diacylglycerol (R01799, EC 2.7.7.41). Catalysed by phosphatidate cytidylyltransferase: cdsA (MSC_0356).
- D-Glucose 1-phosphate <=> D-Glucose 6-phosphate (R08639, EC 5.4.2.2). Catalysed by phosphoglucomutase: manB.
- D-Ribose 5-phosphate <=> 5-Phospho-alpha-D-ribose 1-diphosphate. ATP + D-Ribose 5-phosphate <=> AMP + 5-Phospho-alpha-D-ribose 1-diphosphate (R01049, EC 2.7.6.1). Catalysed by ribose-phosphate pyrophosphokinase: prs (MSC_0952).
- 2-Oxoadipate <=> Glutaryl-CoA. 2-Oxoadipate + CoA + NAD+ <=> Glutaryl-CoA + CO2 + NADH + H+ (R01933, EC 1.2.1.-). Catalysed by dihydrolipoyl dehydrogenase: pdhD.
- Octanoic acid <=> [Lipoyl-carrier protein E2]-N6-octanoyl-L-lysine. ATP + Octanoic acid + Lipoyl-carrier protein E2 <=> [Lipoyl-carrier protein E2]-N6-octanoyl-L-lysine + AMP + Diphosphate (R12429, EC 6.3.1.20). Catalysed by lipoate---protein ligase: lplA (MSC_0264), lplA (MSC_0527).
- CoA <=> Acyl-carrier protein. CoA + Apo-[acyl-carrier protein] <=> Adenosine 3',5'-bisphosphate + Acyl-carrier protein (R01625, EC 2.7.8.7). Catalysed by holo-[acyl-carrier protein] synthase: acpS (MSC_0578).
- Propanoyl-CoA <=> Propanoyl phosphate. Propanoyl-CoA + Orthophosphate <=> Propanoyl phosphate + CoA (R00921, EC 2.3.1.8). Catalysed by phosphate acetyltransferase: pta.
- Ammonia <=> Carbamoyl phosphate. ATP + Ammonia + HCO3- <=> ADP + Carbamoyl phosphate + H2O (R00150, EC 2.7.2.2). Catalysed by carbamate kinase: arcC (MSC_0700), arcC (MSC_0864), arcC (MSC_0877).
- Pyruvate <=> Acetyl-CoA. Pyruvate + CoA + NAD+ <=> Acetyl-CoA + CO2 + NADH + H+ (R00209, EC 1.2.1.104). Catalysed by pyruvate dehydrogenase E1 component subunit alpha: pdhA (MSC_0265); pyruvate dehydrogenase E1 component subunit beta: pdhB (MSC_0266); dihydrolipoyl dehydrogenase: pdhD; pyruvate dehydrogenase E2 component (dihydrolipoyllysine-residue acetyltransferase): pdhC (MSC_0267).
- Pyruvate <=> (S)-Lactate. (S)-Lactate + NAD+ <=> Pyruvate + NADH + H+ (R00703, EC 1.1.1.27). Catalysed by L-lactate dehydrogenase: ldh (MSC_0532).
- Pyruvate <=> L-Cysteine. L-Cysteine + H2O <=> Hydrogen sulfide + Pyruvate + Ammonia (R00782, EC 4.4.1.13). Catalysed by cysteine-S-conjugate beta-lyase: patB.
- L-Cystine <=> Thiocysteine. L-Cystine + H2O <=> Pyruvate + Ammonia + Thiocysteine (R02408, EC 4.4.1.13). Catalysed by cysteine-S-conjugate beta-lyase: patB.
- Phosphoenolpyruvate <=> Pyruvate. Nucleoside triphosphate + Pyruvate <=> NDP + Phosphoenolpyruvate (R02320, EC 2.7.1.40). Catalysed by pyruvate kinase: pyk.
- 2-Oxoglutarate <=> Succinyl-CoA. 2-Oxoglutarate + CoA + NAD+ <=> Succinyl-CoA + CO2 + NADH + H+ (R08549, EC 1.2.1.105). Catalysed by dihydrolipoyl dehydrogenase: pdhD.
- GTP <=> Guanosine 3'-diphosphate 5'-triphosphate. ATP + GTP <=> AMP + Guanosine 3'-diphosphate 5'-triphosphate (R00429, EC 2.7.6.5). Catalysed by GTP diphosphokinase / guanosine-3',5'-bis(diphosphate) 3'-diphosphatase: relA (MSC_0475).
- Guanosine 3',5'-bis(diphosphate) <=> GDP. Guanosine 3',5'-bis(diphosphate) + H2O <=> GDP + Diphosphate (R00336, EC 3.1.7.2). Catalysed by GTP diphosphokinase / guanosine-3',5'-bis(diphosphate) 3'-diphosphatase: relA.
- GDP <=> GTP. GTP + Pyruvate <=> GDP + Phosphoenolpyruvate (R00430, EC 2.7.1.40). Catalysed by pyruvate kinase: pyk.
- Guanine <=> GMP. GMP + Diphosphate <=> Guanine + 5-Phospho-alpha-D-ribose 1-diphosphate (R01229, EC 2.4.2.8). Catalysed by hypoxanthine phosphoribosyltransferase: hpt (MSC_0256), hpt (MSC_0848).
- Xanthine <=> Xanthosine 5'-phosphate. Xanthosine 5'-phosphate + Diphosphate <=> Xanthine + 5-Phospho-alpha-D-ribose 1-diphosphate (R02142, EC 2.4.2.8). Catalysed by hypoxanthine phosphoribosyltransferase: hpt.
- Xanthosine <=> Xanthine. Xanthosine + Orthophosphate <=> Xanthine + alpha-D-Ribose 1-phosphate (R02297, EC 2.4.2.1). Catalysed by purine-nucleoside phosphorylase: pnp.

This pathway is Metabolic pathways - Mycoplasma mycoides subsp. mycoides SC PG1.
KEGG pathway mmy01100
Class: Pathway map
